SRR9205638.asm1 (Gibbons-Lab/2021_microbiome_course_data): One carbon pool by folate
Organism: an organism or community that the file does not name
3 reactions and 5 genes.
The model file names no subsystems; reactions are grouped by the subsystem or pathway that their identifiers have in BiGG, VMH, KEGG or MetaCyc, so a group may be only a fragment of its pathway.

- 7,8-Dihydrofolate + H+ + NADH => NAD+ + 5,6,7,8-Tetrahydrofolate in the cytosol. Dihydrofolate reductase (NAD+) (EC 1.5.1.3), encoded by k141_2_100 or k141_2_101.
- S Aminomethyldihydrolipoylprotein CH6NS2X + 5,6,7,8-Tetrahydrofolate => Dihydrolipolprotein H2S2X + 5,10-Methylenetetrahydrofolate + Ammonium in the cytosol. Glycine cleavage complex (EC 2.1.2.10), encoded by k141_2_175 or k141_61_258.
- N1-(5-Phospho-D-ribosyl)glycinamide + H2O + 5,10-Methenyltetrahydrofolate => N2-Formyl-N1-(5-phospho-D-ribosyl)glycinamide + 2 H+ + 5,6,7,8-Tetrahydrofolate in the cytosol. FGFT_1, encoded by k141_22_19.